One subsystem of BiGGr 562_28411, a genome-scale metabolic model of Escherichia coli (genome 562.28411): 18 reactions and 20 genes.
The model file names no subsystems; reactions are grouped by the subsystem or pathway that their identifiers have in BiGG, VMH, KEGG or MetaCyc, so a group may be only a fragment of its pathway.

reaction | equation | compartment | EC | gene rule | PMID
L-threonine dehydrogenase | NAD(1-) + L-threonine zwitterion → L-2-amino-3-oxobutanoic acid + hydron + NADH(2-) | cytosol | 1.1.1.103 | EKDJFMME_03618 or EKDJFMME_03590 | -
glycine C-acetyltransferase | acetyl-CoA(4-) + glycine ⇌ L-2-amino-3-oxobutanoic acid + coenzyme A(4-) | cytosol | 2.3.1.29, 2.3.1.37 | EKDJFMME_03619 | -
(S)-alpha-hydroxyglutarate dehydrogenase | (S)-2-hydroxyglutarate(2-) + NAD(1-) ⇌ 2-oxoglutarate(2-) + hydron + NADH(2-) | cytosol | 1.1.1.272, 1.1.1.399, 1.1.1. | EKDJFMME_02918 | -
(R)-alpha-hydroxyglutarate dehydrogenase | NAD(1-) + (R)-2-hydroxyglutarate(2-) ⇌ 2-oxoglutarate(2-) + hydron + NADH(2-) | cytosol | - | EKDJFMME_02918 | -
L-serine dehydrogenase | NADP(3-) + L-serine ⇌ L-3-oxoalanine zwitterion + hydron + NADPH(4-) | cytosol | 1.1.1.276 | EKDJFMME_01542 | -
D-serine dehydrogenase | NADP(3-) + D-serine ⇌ L-3-oxoalanine zwitterion + hydron + NADPH(4-) | cytosol | - | EKDJFMME_01542 | -
glycerate kinase | ATP(4-) + D-glycerate → 2-phosphonato-D-glycerate(3-) + ADP(3-) + hydron | cytosol | 2.7.1.165, 2.7.1.31 | EKDJFMME_03118 | -
phospho-L-serine phosphatase (periplasmic) | H2O + O-phosphonato-L-serine(2-) → phosphate + L-serine | periplasm | 3.1.3.3 | EKDJFMME_04062 or EKDJFMME_00383 | -
sarcosine oxidase | H2O + dioxygen + sarcosine → formaldehyde + glycine + hydrogen peroxide | cytosol | 1.5.3.1 | EKDJFMME_01057 | -
glycine hydroxymethyltransferase, reversible | L-serine + (6S)-5,6,7,8-tetrahydrofolate(2-) ⇌ glycine + H2O + (6R)-5,10-methylenetetrahydrofolate(2-) | cytosol | 2.1.2.1 | EKDJFMME_02562 | -
4-hydroxy-L-threonine aldolase | 4-hydroxy-L-threonine ⇌ (Z)-1,2-ethenediol + glycine | cytosol | - | EKDJFMME_00869 | -
N-methyltryptophan oxidase | 3-(1H-indol-3-yl)-2-(methylamino)propanoic acid + H2O + dioxygen → formaldehyde + hydrogen peroxide + L-tryptophan zwitterion | cytosol | 1.5.3.2 | EKDJFMME_01057 | -
phosphoglycerate dehydrogenase | 3-phosphonato-D-glycerate(3-) + NAD(1-) → 3-phosphonatooxypyruvate(3-) + hydron + NADH(2-) | cytosol | 1.1.1.95 | EKDJFMME_02918 | -
phosphoserine transaminase | 3-phosphonatooxypyruvate(3-) + L-glutamate(1-) → 2-oxoglutarate(2-) + O-phosphonato-L-serine(2-) | cytosol | 2.6.1.52 | EKDJFMME_00906 | -
phosphoserine phosphatase (L-serine) | H2O + O-phosphonato-L-serine(2-) → phosphate + L-serine | cytosol | 3.1.3.3 | EKDJFMME_04403 | -
L-serine deaminase | L-serine → ammonium + pyruvate | cytosol | 4.3.1.15, 4.3.1.17, 4.3.1.19 | EKDJFMME_03109 or EKDJFMME_01819 or EKDJFMME_02802 or EKDJFMME_03711 or EKDJFMME_03114 | -
D-serine deaminase | D-serine → ammonium + pyruvate | cytosol | 4.3.1.18 | EKDJFMME_02373 | -
S-2-hydroxyglutarate oxidase | (S)-2-hydroxyglutarate(2-) + dioxygen → 2-oxoglutarate(2-) + hydrogen peroxide | cytosol | - | EKDJFMME_02663 | -

Genes: EKDJFMME_03109, EKDJFMME_01819, EKDJFMME_02802, EKDJFMME_03711, EKDJFMME_03114, EKDJFMME_03618, EKDJFMME_03590, EKDJFMME_02562, EKDJFMME_03619, EKDJFMME_03118, EKDJFMME_00906, EKDJFMME_04403, EKDJFMME_02918, EKDJFMME_04062, EKDJFMME_00383, EKDJFMME_01057, EKDJFMME_02373, EKDJFMME_01542, EKDJFMME_02663, EKDJFMME_00869

Subsystem: Glycine and Serine Metabolism